Ubiquinone and other terpenoid-quinone biosynthesis in Brachyspira hyodysenteriae ATCC 27164
Subsystem of KBase model GCF_001676785.2, a genome-scale metabolic model of Brachyspira hyodysenteriae ATCC 27164. It holds 11 reactions and 6 genes.
The model file names no subsystems; reactions are grouped by the subsystem or pathway that their identifiers have in BiGG, VMH, KEGG or MetaCyc, so a group may be only a fragment of its pathway.

reaction | equation | compartment | EC | gene rule | PMID
L-Tyrosine:2-oxoglutarate aminotransferase | 2-Oxoglutarate + L-Tyrosine <-> L-Glutamate + p-hydroxyphenylpyruvate | cytosol | 2.6.1.1, 2.6.1.5, 2.6.1.57 | (BHYOB78_RS09125 and BHYOB78_RS05705 and BHYOB78_RS09120 and BHYOB78_RS08585) or (hisC and BHYOB78_RS01370) | -
(1R,6R)-6-hydroxy-2-succinylcyclohexa-2,4-diene-1-carboxylate hydrolyase (2-succinylbenzoate-forming) | SHCHC -> H2O + Succinylbenzoate | cytosol | 4.2.1.113 | - | -
O-Succinylbenzoate:CoA ligase (AMP-forming) | ATP + CoA + Succinylbenzoate -> PPi + AMP + H+ + Succinylbenzoyl-CoA | cytosol | 6.2.1.26 | - | -
O-Succinylbenzoyl-CoA 1,4-dihydroxy-2-naphthoate-lyase | Succinylbenzoyl-CoA -> CoA + 1-4-Dihydroxy-2-naphthoate | cytosol | 4.1.3.36 | - | -
all-trans-octaprenyl-diphosphate:4-hydroxybenzoate 3-octaprenyltransferase | 4-Hydroxybenzoate + Farnesylfarnesylgeraniol -> PPi + H+ + 3-Octaprenyl-4-hydroxybenzoate | cytosol | 2.5.1.-, 2.5.1.39 | - | -
3-octaprenyl-4-hydroxybenzoate carboxy-lyase | H+ + 3-Octaprenyl-4-hydroxybenzoate -> CO2 + 2-Octaprenylphenol | cytosol | 4.1.1.- | - | -
Chorismate hydroxymutase | Chorismate -> Isochorismate | cytosol | 5.4.4.2, 5.4.99.6 | - | -
rxn03397_c0 | S-Adenosyl-L-methionine + 2-Octaprenyl-6-methoxy-1,4-benzoquinone -> S-Adenosyl-homocysteine + H+ + 2-Octaprenyl-3-methyl-6-methoxy-1,4-benzoquinone | cytosol | 2.1.1.201 | - | -
2-Octaprenyl-3-methyl-6-methoxy-1,4-benzoquinone ,NADPH2:oxygen oxidoreductase | NADPH + O2 + H+ + 2-Octaprenyl-3-methyl-6-methoxy-1,4-benzoquinone -> H2O + NADP + 2-Octaprenyl-3-methyl-5-hydroxy-6-methoxy-1,4-benzoquinone | cytosol | 1.14.13.- | - | -
3-demethylubiquinone-9 3-o-methyltransferase | S-Adenosyl-L-methionine + 2-Octaprenyl-3-methyl-5-hydroxy-6-methoxy-1,4-benzoquinone -> S-Adenosyl-homocysteine + H+ + Ubiquinone-8 | cytosol | 2.1.1.64 | - | -
S-adenosyl-L-methionine:3-(all-trans-octaprenyl)benzene-1,2-diol 2-O-methyltransferase | S-Adenosyl-L-methionine + 2-Octaprenyl-6-hydroxyphenol -> S-Adenosyl-homocysteine + H+ + 2-Octaprenyl-6-methoxyphenol | cytosol | 2.1.1.222 | - | -

Genes: BHYOB78_RS09125, BHYOB78_RS05705, BHYOB78_RS09120, BHYOB78_RS08585, hisC, BHYOB78_RS01370